# Phosphatidylcholine:ceramide cholinephosphotransferase 1 (gene SGMS1, UniProt Q86VZ5, HMDBP00775, locus 10q11.2); also called Medulla oblongata-derived protein, Protein Mob, Sphingomyelin synthase 1, Transmembrane protein 23 (part 9 of 12)

Organism: Homo sapiens

## Associated metabolites
PC(20:5(6E,8Z,11Z,14Z,17Z)-OH(5)/DiMe(13,5)); PC(20:5(6E,8Z,11Z,14Z,17Z)-OH(5)/DiMe(9,3)); PC(20:5(6E,8Z,11Z,14Z,17Z)-OH(5)/DiMe(9,5)); PC(20:5(6E,8Z,11Z,14Z,17Z)-OH(5)/P-16:0); PC(20:5(6E,8Z,11Z,14Z,17Z)-OH(5)/P-18:0); PC(20:5(6E,8Z,11Z,14Z,17Z)-OH(5)/P-18:1(11Z)); PC(20:5(6E,8Z,11Z,14Z,17Z)-OH(5)/P-18:1(9Z)); PC(20:5(7Z,9Z,11E,13E,17Z)-3OH(5,6,15)/14:0); PC(20:5(7Z,9Z,11E,13E,17Z)-3OH(5,6,15)/14:1(9Z)); PC(20:5(7Z,9Z,11E,13E,17Z)-3OH(5,6,15)/15:0); PC(20:5(7Z,9Z,11E,13E,17Z)-3OH(5,6,15)/16:0); PC(20:5(7Z,9Z,11E,13E,17Z)-3OH(5,6,15)/16:1(9Z)); PC(20:5(7Z,9Z,11E,13E,17Z)-3OH(5,6,15)/17:0); PC(20:5(7Z,9Z,11E,13E,17Z)-3OH(5,6,15)/18:0); PC(20:5(7Z,9Z,11E,13E,17Z)-3OH(5,6,15)/18:1(11Z)); PC(20:5(7Z,9Z,11E,13E,17Z)-3OH(5,6,15)/18:1(9Z)); PC(20:5(7Z,9Z,11E,13E,17Z)-3OH(5,6,15)/18:2(9Z,12Z)); PC(20:5(7Z,9Z,11E,13E,17Z)-3OH(5,6,15)/18:3(6Z,9Z,12Z)); PC(20:5(7Z,9Z,11E,13E,17Z)-3OH(5,6,15)/18:3(9Z,12Z,15Z)); PC(20:5(7Z,9Z,11E,13E,17Z)-3OH(5,6,15)/18:4(6Z,9Z,12Z,15Z)); PC(20:5(7Z,9Z,11E,13E,17Z)-3OH(5,6,15)/20:0); PC(20:5(7Z,9Z,11E,13E,17Z)-3OH(5,6,15)/20:1(11Z)); PC(20:5(7Z,9Z,11E,13E,17Z)-3OH(5,6,15)/20:2(11Z,14Z)); PC(20:5(7Z,9Z,11E,13E,17Z)-3OH(5,6,15)/20:3(5Z,8Z,11Z)); PC(20:5(7Z,9Z,11E,13E,17Z)-3OH(5,6,15)/20:3(8Z,11Z,14Z)); PC(20:5(7Z,9Z,11E,13E,17Z)-3OH(5,6,15)/20:4(5Z,8Z,11Z,14Z)); PC(20:5(7Z,9Z,11E,13E,17Z)-3OH(5,6,15)/20:4(8Z,11Z,14Z,17Z)); PC(20:5(7Z,9Z,11E,13E,17Z)-3OH(5,6,15)/20:5(5Z,8Z,11Z,14Z,17Z)); PC(20:5(7Z,9Z,11E,13E,17Z)-3OH(5,6,15)/22:0); PC(20:5(7Z,9Z,11E,13E,17Z)-3OH(5,6,15)/22:1(13Z)); PC(20:5(7Z,9Z,11E,13E,17Z)-3OH(5,6,15)/22:2(13Z,16Z)); PC(20:5(7Z,9Z,11E,13E,17Z)-3OH(5,6,15)/22:3(10Z,13Z,16Z)); PC(20:5(7Z,9Z,11E,13E,17Z)-3OH(5,6,15)/22:4(7Z,10Z,13Z,16Z)); PC(20:5(7Z,9Z,11E,13E,17Z)-3OH(5,6,15)/22:5(4Z,7Z,10Z,13Z,16Z)); PC(20:5(7Z,9Z,11E,13E,17Z)-3OH(5,6,15)/22:5(7Z,10Z,13Z,16Z,19Z)); PC(20:5(7Z,9Z,11E,13E,17Z)-3OH(5,6,15)/22:6(4Z,7Z,10Z,13Z,16Z,19Z)); PC(20:5(7Z,9Z,11E,13E,17Z)-3OH(5,6,15)/24:0); PC(20:5(7Z,9Z,11E,13E,17Z)-3OH(5,6,15)/24:1(15Z)); PC(20:5(7Z,9Z,11E,13E,17Z)-3OH(5,6,15)/2:0); PC(20:5(7Z,9Z,11E,13E,17Z)-3OH(5,6,15)/DiMe(11,3)); PC(20:5(7Z,9Z,11E,13E,17Z)-3OH(5,6,15)/DiMe(11,5)); PC(20:5(7Z,9Z,11E,13E,17Z)-3OH(5,6,15)/DiMe(13,5)); PC(20:5(7Z,9Z,11E,13E,17Z)-3OH(5,6,15)/DiMe(9,3)); PC(20:5(7Z,9Z,11E,13E,17Z)-3OH(5,6,15)/DiMe(9,5)); PC(20:5(7Z,9Z,11E,13E,17Z)-3OH(5,6,15)/P-16:0); PC(20:5(7Z,9Z,11E,13E,17Z)-3OH(5,6,15)/P-18:0); PC(20:5(7Z,9Z,11E,13E,17Z)-3OH(5,6,15)/P-18:1(11Z)); PC(20:5(7Z,9Z,11E,13E,17Z)-3OH(5,6,15)/P-18:1(9Z)); PC(22:0/18:1(12Z)-2OH(9,10)); PC(22:0/18:1(12Z)-O(9S,10R)); PC(22:0/18:1(9Z)-O(12,13)); PC(22:0/18:2(10E,12Z)+=O(9)); PC(22:0/18:2(9Z,11E)+=O(13)); PC(22:0/18:3(10,12,15)-OH(9)); PC(22:0/18:3(9,11,15)-OH(13)); PC(22:0/20:3(5Z,11Z,14Z)-O(8,9)); PC(22:0/20:3(5Z,8Z,11Z)-O(14R,15S)); PC(22:0/20:3(5Z,8Z,14Z)-O(11S,12R)); PC(22:0/20:3(6,8,11)-OH(5)); PC(22:0/20:3(8Z,11Z,14Z)-2OH(5,6)); PC(22:0/20:3(8Z,11Z,14Z)-O(5,6)); PC(22:0/20:4(5E,8Z,12Z,14Z)-OH(11R)); PC(22:0/20:4(5Z,7E,11Z,14Z)-OH(9)); PC(22:0/20:4(5Z,8Z,10E,14Z)-OH(12S)); PC(22:0/20:4(5Z,8Z,11Z,13E)+=O(15)); PC(22:0/20:4(5Z,8Z,11Z,13E)-OH(15S)); PC(22:0/20:4(5Z,8Z,11Z,14Z)-OH(16R)); PC(22:0/20:4(5Z,8Z,11Z,14Z)-OH(17)); PC(22:0/20:4(5Z,8Z,11Z,14Z)-OH(18R)); PC(22:0/20:4(5Z,8Z,11Z,14Z)-OH(19S)); PC(22:0/20:4(5Z,8Z,11Z,14Z)-OH(20)); PC(22:0/20:4(6E,8Z,11Z,13E)-2OH(5S,15S)); PC(22:0/20:4(6E,8Z,11Z,14Z)+=O(5)); PC(22:0/20:4(6E,8Z,11Z,14Z)-OH(5S)); PC(22:0/20:4(6Z,8E,10E,14Z)-2OH(5S,12R)); PC(22:0/20:4(7E,9E,11Z,13E)-3OH(5S,6R,15S)); PC(22:0/20:4(8Z,11Z,14Z,17Z)-2OH(5S,6R)); PC(22:0/20:5(5Z,8Z,10E,14Z,17Z)-OH(12)); PC(22:0/20:5(5Z,8Z,11Z,14Z,16E)-OH(18)); PC(22:0/20:5(5Z,8Z,11Z,14Z,16E)-OH(18R)); PC(22:0/20:5(6E,8Z,11Z,14Z,17Z)-OH(5)); PC(22:0/20:5(7Z,9Z,11E,13E,17Z)-3OH(5,6,15)); PC(22:0/22:5(4Z,7Z,10Z,13Z,19Z)-O(16,17)); PC(22:0/22:6(4Z,7Z,10Z,12E,16Z,19Z)-OH(14)); PC(22:0/22:6(4Z,7Z,10Z,13E,15E,19Z)-OH(17)); PC(22:0/22:6(4Z,7Z,11E,13Z,15E,19Z)-2OH(10S,17)); PC(22:0/22:6(4Z,8Z,10Z,13Z,16Z,19Z)-OH(7)); PC(22:0/22:6(5Z,7Z,10Z,13Z,16Z,19Z)-OH(4)); PC(22:0/22:6(5Z,8E,10Z,13Z,15E,19Z)-2OH(7S, 17S)); PC(22:0/5-iso PGF2VI); PC(22:0/6 keto-PGF1alpha); PC(22:0/LTE4); PC(22:0/PGD1); PC(22:0/PGD2); PC(22:0/PGE1); PC(22:0/PGE2); PC(22:0/PGF1alpha); PC(22:0/PGF2alpha); PC(22:0/PGJ2); PC(22:0/TXB2); PC(22:1(13Z)/18:1(12Z)-2OH(9,10)); PC(22:1(13Z)/18:1(12Z)-O(9S,10R)); PC(22:1(13Z)/18:1(9Z)-O(12,13)); PC(22:1(13Z)/18:2(10E,12Z)+=O(9)); PC(22:1(13Z)/18:2(9Z,11E)+=O(13)); PC(22:1(13Z)/18:3(10,12,15)-OH(9)); PC(22:1(13Z)/18:3(9,11,15)-OH(13)); PC(22:1(13Z)/20:3(5Z,11Z,14Z)-O(8,9)); PC(22:1(13Z)/20:3(5Z,8Z,11Z)-O(14R,15S)); PC(22:1(13Z)/20:3(5Z,8Z,14Z)-O(11S,12R)); PC(22:1(13Z)/20:3(6,8,11)-OH(5)); PC(22:1(13Z)/20:3(8Z,11Z,14Z)-2OH(5,6)); PC(22:1(13Z)/20:3(8Z,11Z,14Z)-O(5,6)); PC(22:1(13Z)/20:4(5E,8Z,12Z,14Z)-OH(11R)); PC(22:1(13Z)/20:4(5Z,7E,11Z,14Z)-OH(9)); PC(22:1(13Z)/20:4(5Z,8Z,10E,14Z)-OH(12S)); PC(22:1(13Z)/20:4(5Z,8Z,11Z,13E)+=O(15)); PC(22:1(13Z)/20:4(5Z,8Z,11Z,13E)-OH(15S)); PC(22:1(13Z)/20:4(5Z,8Z,11Z,14Z)-OH(16R)); PC(22:1(13Z)/20:4(5Z,8Z,11Z,14Z)-OH(17)); PC(22:1(13Z)/20:4(5Z,8Z,11Z,14Z)-OH(18R)); PC(22:1(13Z)/20:4(5Z,8Z,11Z,14Z)-OH(19S)); PC(22:1(13Z)/20:4(5Z,8Z,11Z,14Z)-OH(20)); PC(22:1(13Z)/20:4(6E,8Z,11Z,13E)-2OH(5S,15S)); PC(22:1(13Z)/20:4(6E,8Z,11Z,14Z)+=O(5)); PC(22:1(13Z)/20:4(6E,8Z,11Z,14Z)-OH(5S)); PC(22:1(13Z)/20:4(6Z,8E,10E,14Z)-2OH(5S,12R)); PC(22:1(13Z)/20:4(7E,9E,11Z,13E)-3OH(5S,6R,15S)); PC(22:1(13Z)/20:4(8Z,11Z,14Z,17Z)-2OH(5S,6R)); PC(22:1(13Z)/20:5(5Z,8Z,10E,14Z,17Z)-OH(12)); PC(22:1(13Z)/20:5(5Z,8Z,11Z,14Z,16E)-OH(18)); PC(22:1(13Z)/20:5(5Z,8Z,11Z,14Z,16E)-OH(18R)); PC(22:1(13Z)/20:5(6E,8Z,11Z,14Z,17Z)-OH(5)); PC(22:1(13Z)/20:5(7Z,9Z,11E,13E,17Z)-3OH(5,6,15)); PC(22:1(13Z)/22:5(4Z,7Z,10Z,13Z,19Z)-O(16,17)); PC(22:1(13Z)/22:6(4Z,7Z,10Z,12E,16Z,19Z)-OH(14)); PC(22:1(13Z)/22:6(4Z,7Z,10Z,13E,15E,19Z)-OH(17)); PC(22:1(13Z)/22:6(4Z,7Z,11E,13Z,15E,19Z)-2OH(10S,17)); PC(22:1(13Z)/22:6(4Z,8Z,10Z,13Z,16Z,19Z)-OH(7)); PC(22:1(13Z)/22:6(5Z,7Z,10Z,13Z,16Z,19Z)-OH(4)); PC(22:1(13Z)/22:6(5Z,8E,10Z,13Z,15E,19Z)-2OH(7S, 17S)); PC(22:1(13Z)/5-iso PGF2VI); PC(22:1(13Z)/6 keto-PGF1alpha); PC(22:1(13Z)/LTE4); PC(22:1(13Z)/PGD1); PC(22:1(13Z)/PGD2); PC(22:1(13Z)/PGE1); PC(22:1(13Z)/PGE2); PC(22:1(13Z)/PGF1alpha); PC(22:1(13Z)/PGF2alpha); PC(22:1(13Z)/PGJ2); PC(22:1(13Z)/TXB2); PC(22:2(13Z,16Z)/18:1(12Z)-2OH(9,10)); PC(22:2(13Z,16Z)/18:1(12Z)-O(9S,10R)); PC(22:2(13Z,16Z)/18:1(9Z)-O(12,13)); PC(22:2(13Z,16Z)/18:2(10E,12Z)+=O(9)); PC(22:2(13Z,16Z)/18:2(9Z,11E)+=O(13)); PC(22:2(13Z,16Z)/18:3(10,12,15)-OH(9)); PC(22:2(13Z,16Z)/18:3(9,11,15)-OH(13)); PC(22:2(13Z,16Z)/20:3(5Z,11Z,14Z)-O(8,9)); PC(22:2(13Z,16Z)/20:3(5Z,8Z,11Z)-O(14R,15S)); PC(22:2(13Z,16Z)/20:3(5Z,8Z,14Z)-O(11S,12R)); PC(22:2(13Z,16Z)/20:3(6,8,11)-OH(5)); PC(22:2(13Z,16Z)/20:3(8Z,11Z,14Z)-2OH(5,6)); PC(22:2(13Z,16Z)/20:3(8Z,11Z,14Z)-O(5,6)); PC(22:2(13Z,16Z)/20:4(5E,8Z,12Z,14Z)-OH(11R)); PC(22:2(13Z,16Z)/20:4(5Z,7E,11Z,14Z)-OH(9)); PC(22:2(13Z,16Z)/20:4(5Z,8Z,10E,14Z)-OH(12S)); PC(22:2(13Z,16Z)/20:4(5Z,8Z,11Z,13E)+=O(15)); PC(22:2(13Z,16Z)/20:4(5Z,8Z,11Z,13E)-OH(15S)); PC(22:2(13Z,16Z)/20:4(5Z,8Z,11Z,14Z)-OH(16R)); PC(22:2(13Z,16Z)/20:4(5Z,8Z,11Z,14Z)-OH(17)); PC(22:2(13Z,16Z)/20:4(5Z,8Z,11Z,14Z)-OH(18R)); PC(22:2(13Z,16Z)/20:4(5Z,8Z,11Z,14Z)-OH(19S)); PC(22:2(13Z,16Z)/20:4(5Z,8Z,11Z,14Z)-OH(20)); PC(22:2(13Z,16Z)/20:4(6E,8Z,11Z,13E)-2OH(5S,15S)); PC(22:2(13Z,16Z)/20:4(6E,8Z,11Z,14Z)+=O(5)); PC(22:2(13Z,16Z)/20:4(6E,8Z,11Z,14Z)-OH(5S)); PC(22:2(13Z,16Z)/20:4(6Z,8E,10E,14Z)-2OH(5S,12R)); PC(22:2(13Z,16Z)/20:4(7E,9E,11Z,13E)-3OH(5S,6R,15S)); PC(22:2(13Z,16Z)/20:4(8Z,11Z,14Z,17Z)-2OH(5S,6R)); PC(22:2(13Z,16Z)/20:5(5Z,8Z,10E,14Z,17Z)-OH(12)); PC(22:2(13Z,16Z)/20:5(5Z,8Z,11Z,14Z,16E)-OH(18)); PC(22:2(13Z,16Z)/20:5(5Z,8Z,11Z,14Z,16E)-OH(18R)); PC(22:2(13Z,16Z)/20:5(6E,8Z,11Z,14Z,17Z)-OH(5)); PC(22:2(13Z,16Z)/20:5(7Z,9Z,11E,13E,17Z)-3OH(5,6,15)); PC(22:2(13Z,16Z)/22:5(4Z,7Z,10Z,13Z,19Z)-O(16,17)); PC(22:2(13Z,16Z)/22:6(4Z,7Z,10Z,12E,16Z,19Z)-OH(14)); PC(22:2(13Z,16Z)/22:6(4Z,7Z,10Z,13E,15E,19Z)-OH(17)); PC(22:2(13Z,16Z)/22:6(4Z,7Z,11E,13Z,15E,19Z)-2OH(10S,17)); PC(22:2(13Z,16Z)/22:6(4Z,8Z,10Z,13Z,16Z,19Z)-OH(7)); PC(22:2(13Z,16Z)/22:6(5Z,7Z,10Z,13Z,16Z,19Z)-OH(4)); PC(22:2(13Z,16Z)/22:6(5Z,8E,10Z,13Z,15E,19Z)-2OH(7S, 17S)); PC(22:2(13Z,16Z)/5-iso PGF2VI); PC(22:2(13Z,16Z)/6 keto-PGF1alpha); PC(22:2(13Z,16Z)/LTE4); PC(22:2(13Z,16Z)/PGD1); PC(22:2(13Z,16Z)/PGD2); PC(22:2(13Z,16Z)/PGE1); PC(22:2(13Z,16Z)/PGE2); PC(22:2(13Z,16Z)/PGF1alpha); PC(22:2(13Z,16Z)/PGF2alpha); PC(22:2(13Z,16Z)/PGJ2); PC(22:2(13Z,16Z)/TXB2); PC(22:3(10Z,13Z,16Z)/18:1(12Z)-2OH(9,10)); PC(22:3(10Z,13Z,16Z)/18:1(12Z)-O(9S,10R)); PC(22:3(10Z,13Z,16Z)/18:1(9Z)-O(12,13)); PC(22:3(10Z,13Z,16Z)/18:2(10E,12Z)+=O(9)); PC(22:3(10Z,13Z,16Z)/18:2(9Z,11E)+=O(13)); PC(22:3(10Z,13Z,16Z)/18:3(10,12,15)-OH(9)); PC(22:3(10Z,13Z,16Z)/18:3(9,11,15)-OH(13)); PC(22:3(10Z,13Z,16Z)/20:3(5Z,11Z,14Z)-O(8,9)); PC(22:3(10Z,13Z,16Z)/20:3(5Z,8Z,11Z)-O(14R,15S)); PC(22:3(10Z,13Z,16Z)/20:3(5Z,8Z,14Z)-O(11S,12R)); PC(22:3(10Z,13Z,16Z)/20:3(6,8,11)-OH(5)); PC(22:3(10Z,13Z,16Z)/20:3(8Z,11Z,14Z)-2OH(5,6)); PC(22:3(10Z,13Z,16Z)/20:3(8Z,11Z,14Z)-O(5,6)); PC(22:3(10Z,13Z,16Z)/20:4(5E,8Z,12Z,14Z)-OH(11R)); PC(22:3(10Z,13Z,16Z)/20:4(5Z,7E,11Z,14Z)-OH(9)); PC(22:3(10Z,13Z,16Z)/20:4(5Z,8Z,10E,14Z)-OH(12S)); PC(22:3(10Z,13Z,16Z)/20:4(5Z,8Z,11Z,13E)+=O(15)); PC(22:3(10Z,13Z,16Z)/20:4(5Z,8Z,11Z,13E)-OH(15S)); PC(22:3(10Z,13Z,16Z)/20:4(5Z,8Z,11Z,14Z)-OH(16R)); PC(22:3(10Z,13Z,16Z)/20:4(5Z,8Z,11Z,14Z)-OH(17)); PC(22:3(10Z,13Z,16Z)/20:4(5Z,8Z,11Z,14Z)-OH(18R)); PC(22:3(10Z,13Z,16Z)/20:4(5Z,8Z,11Z,14Z)-OH(19S)); PC(22:3(10Z,13Z,16Z)/20:4(5Z,8Z,11Z,14Z)-OH(20)); PC(22:3(10Z,13Z,16Z)/20:4(6E,8Z,11Z,13E)-2OH(5S,15S)); PC(22:3(10Z,13Z,16Z)/20:4(6E,8Z,11Z,14Z)+=O(5)); PC(22:3(10Z,13Z,16Z)/20:4(6E,8Z,11Z,14Z)-OH(5S)); PC(22:3(10Z,13Z,16Z)/20:4(6Z,8E,10E,14Z)-2OH(5S,12R)); PC(22:3(10Z,13Z,16Z)/20:4(7E,9E,11Z,13E)-3OH(5S,6R,15S)); PC(22:3(10Z,13Z,16Z)/20:4(8Z,11Z,14Z,17Z)-2OH(5S,6R)); PC(22:3(10Z,13Z,16Z)/20:5(5Z,8Z,10E,14Z,17Z)-OH(12)); PC(22:3(10Z,13Z,16Z)/20:5(5Z,8Z,11Z,14Z,16E)-OH(18)); PC(22:3(10Z,13Z,16Z)/20:5(5Z,8Z,11Z,14Z,16E)-OH(18R)); PC(22:3(10Z,13Z,16Z)/20:5(6E,8Z,11Z,14Z,17Z)-OH(5)); PC(22:3(10Z,13Z,16Z)/20:5(7Z,9Z,11E,13E,17Z)-3OH(5,6,15)); PC(22:3(10Z,13Z,16Z)/22:5(4Z,7Z,10Z,13Z,19Z)-O(16,17)); PC(22:3(10Z,13Z,16Z)/22:6(4Z,7Z,10Z,12E,16Z,19Z)-OH(14)); PC(22:3(10Z,13Z,16Z)/22:6(4Z,7Z,10Z,13E,15E,19Z)-OH(17)); PC(22:3(10Z,13Z,16Z)/22:6(4Z,7Z,11E,13Z,15E,19Z)-2OH(10S,17)); PC(22:3(10Z,13Z,16Z)/22:6(4Z,8Z,10Z,13Z,16Z,19Z)-OH(7)); PC(22:3(10Z,13Z,16Z)/22:6(5Z,7Z,10Z,13Z,16Z,19Z)-OH(4)); PC(22:3(10Z,13Z,16Z)/22:6(5Z,8E,10Z,13Z,15E,19Z)-2OH(7S, 17S)); PC(22:3(10Z,13Z,16Z)/5-iso PGF2VI); PC(22:3(10Z,13Z,16Z)/6 keto-PGF1alpha); PC(22:3(10Z,13Z,16Z)/LTE4); PC(22:3(10Z,13Z,16Z)/PGD1); PC(22:3(10Z,13Z,16Z)/PGD2); PC(22:3(10Z,13Z,16Z)/PGE1); PC(22:3(10Z,13Z,16Z)/PGE2); PC(22:3(10Z,13Z,16Z)/PGF1alpha); PC(22:3(10Z,13Z,16Z)/PGF2alpha); PC(22:3(10Z,13Z,16Z)/PGJ2); PC(22:3(10Z,13Z,16Z)/TXB2); PC(22:4(7Z,10Z,13Z,16Z)/18:1(12Z)-2OH(9,10)); PC(22:4(7Z,10Z,13Z,16Z)/18:1(12Z)-O(9S,10R)); PC(22:4(7Z,10Z,13Z,16Z)/18:1(9Z)-O(12,13)); PC(22:4(7Z,10Z,13Z,16Z)/18:2(10E,12Z)+=O(9)); PC(22:4(7Z,10Z,13Z,16Z)/18:2(9Z,11E)+=O(13)); PC(22:4(7Z,10Z,13Z,16Z)/18:3(10,12,15)-OH(9)); PC(22:4(7Z,10Z,13Z,16Z)/18:3(9,11,15)-OH(13)); PC(22:4(7Z,10Z,13Z,16Z)/20:3(5Z,11Z,14Z)-O(8,9)); PC(22:4(7Z,10Z,13Z,16Z)/20:3(5Z,8Z,11Z)-O(14R,15S)); PC(22:4(7Z,10Z,13Z,16Z)/20:3(5Z,8Z,14Z)-O(11S,12R)); PC(22:4(7Z,10Z,13Z,16Z)/20:3(6,8,11)-OH(5)); PC(22:4(7Z,10Z,13Z,16Z)/20:3(8Z,11Z,14Z)-2OH(5,6)); PC(22:4(7Z,10Z,13Z,16Z)/20:3(8Z,11Z,14Z)-O(5,6)); PC(22:4(7Z,10Z,13Z,16Z)/20:4(5E,8Z,12Z,14Z)-OH(11R)); PC(22:4(7Z,10Z,13Z,16Z)/20:4(5Z,7E,11Z,14Z)-OH(9)); PC(22:4(7Z,10Z,13Z,16Z)/20:4(5Z,8Z,10E,14Z)-OH(12S)); PC(22:4(7Z,10Z,13Z,16Z)/20:4(5Z,8Z,11Z,13E)+=O(15)); PC(22:4(7Z,10Z,13Z,16Z)/20:4(5Z,8Z,11Z,13E)-OH(15S)); PC(22:4(7Z,10Z,13Z,16Z)/20:4(5Z,8Z,11Z,14Z)-OH(16R)); PC(22:4(7Z,10Z,13Z,16Z)/20:4(5Z,8Z,11Z,14Z)-OH(17)); PC(22:4(7Z,10Z,13Z,16Z)/20:4(5Z,8Z,11Z,14Z)-OH(18R)); PC(22:4(7Z,10Z,13Z,16Z)/20:4(5Z,8Z,11Z,14Z)-OH(19S)); PC(22:4(7Z,10Z,13Z,16Z)/20:4(5Z,8Z,11Z,14Z)-OH(20)); PC(22:4(7Z,10Z,13Z,16Z)/20:4(6E,8Z,11Z,13E)-2OH(5S,15S)); PC(22:4(7Z,10Z,13Z,16Z)/20:4(6E,8Z,11Z,14Z)+=O(5)); PC(22:4(7Z,10Z,13Z,16Z)/20:4(6E,8Z,11Z,14Z)-OH(5S)); PC(22:4(7Z,10Z,13Z,16Z)/20:4(6Z,8E,10E,14Z)-2OH(5S,12R)); PC(22:4(7Z,10Z,13Z,16Z)/20:4(7E,9E,11Z,13E)-3OH(5S,6R,15S)); PC(22:4(7Z,10Z,13Z,16Z)/20:4(8Z,11Z,14Z,17Z)-2OH(5S,6R)); PC(22:4(7Z,10Z,13Z,16Z)/20:5(5Z,8Z,10E,14Z,17Z)-OH(12)); PC(22:4(7Z,10Z,13Z,16Z)/20:5(5Z,8Z,11Z,14Z,16E)-OH(18)); PC(22:4(7Z,10Z,13Z,16Z)/20:5(5Z,8Z,11Z,14Z,16E)-OH(18R)); PC(22:4(7Z,10Z,13Z,16Z)/20:5(6E,8Z,11Z,14Z,17Z)-OH(5)); PC(22:4(7Z,10Z,13Z,16Z)/20:5(7Z,9Z,11E,13E,17Z)-3OH(5,6,15)); PC(22:4(7Z,10Z,13Z,16Z)/22:5(4Z,7Z,10Z,13Z,19Z)-O(16,17)); PC(22:4(7Z,10Z,13Z,16Z)/22:6(4Z,7Z,10Z,12E,16Z,19Z)-OH(14)); PC(22:4(7Z,10Z,13Z,16Z)/22:6(4Z,7Z,10Z,13E,15E,19Z)-OH(17)); PC(22:4(7Z,10Z,13Z,16Z)/22:6(4Z,7Z,11E,13Z,15E,19Z)-2OH(10S,17)); PC(22:4(7Z,10Z,13Z,16Z)/22:6(4Z,8Z,10Z,13Z,16Z,19Z)-OH(7)); PC(22:4(7Z,10Z,13Z,16Z)/22:6(5Z,7Z,10Z,13Z,16Z,19Z)-OH(4)); PC(22:4(7Z,10Z,13Z,16Z)/22:6(5Z,8E,10Z,13Z,15E,19Z)-2OH(7S, 17S)); PC(22:4(7Z,10Z,13Z,16Z)/5-iso PGF2VI); PC(22:4(7Z,10Z,13Z,16Z)/6 keto-PGF1alpha); PC(22:4(7Z,10Z,13Z,16Z)/LTE4); PC(22:4(7Z,10Z,13Z,16Z)/PGD1); PC(22:4(7Z,10Z,13Z,16Z)/PGD2); PC(22:4(7Z,10Z,13Z,16Z)/PGE1); PC(22:4(7Z,10Z,13Z,16Z)/PGE2); PC(22:4(7Z,10Z,13Z,16Z)/PGF1alpha); PC(22:4(7Z,10Z,13Z,16Z)/PGF2alpha); PC(22:4(7Z,10Z,13Z,16Z)/PGJ2); PC(22:4(7Z,10Z,13Z,16Z)/TXB2); PC(22:5(4Z,7Z,10Z,13Z,16Z)/18:1(12Z)-2OH(9,10)); PC(22:5(4Z,7Z,10Z,13Z,16Z)/18:1(12Z)-O(9S,10R)); PC(22:5(4Z,7Z,10Z,13Z,16Z)/18:1(9Z)-O(12,13)); PC(22:5(4Z,7Z,10Z,13Z,16Z)/18:2(10E,12Z)+=O(9)); PC(22:5(4Z,7Z,10Z,13Z,16Z)/18:2(9Z,11E)+=O(13)); PC(22:5(4Z,7Z,10Z,13Z,16Z)/18:3(10,12,15)-OH(9)); PC(22:5(4Z,7Z,10Z,13Z,16Z)/18:3(9,11,15)-OH(13)); PC(22:5(4Z,7Z,10Z,13Z,16Z)/20:3(5Z,11Z,14Z)-O(8,9)); PC(22:5(4Z,7Z,10Z,13Z,16Z)/20:3(5Z,8Z,11Z)-O(14R,15S)); PC(22:5(4Z,7Z,10Z,13Z,16Z)/20:3(5Z,8Z,14Z)-O(11S,12R)); PC(22:5(4Z,7Z,10Z,13Z,16Z)/20:3(6,8,11)-OH(5)); PC(22:5(4Z,7Z,10Z,13Z,16Z)/20:3(8Z,11Z,14Z)-2OH(5,6)); PC(22:5(4Z,7Z,10Z,13Z,16Z)/20:3(8Z,11Z,14Z)-O(5,6)); PC(22:5(4Z,7Z,10Z,13Z,16Z)/20:4(5E,8Z,12Z,14Z)-OH(11R)); PC(22:5(4Z,7Z,10Z,13Z,16Z)/20:4(5Z,7E,11Z,14Z)-OH(9)); PC(22:5(4Z,7Z,10Z,13Z,16Z)/20:4(5Z,8Z,10E,14Z)-OH(12S)); PC(22:5(4Z,7Z,10Z,13Z,16Z)/20:4(5Z,8Z,11Z,13E)+=O(15)); PC(22:5(4Z,7Z,10Z,13Z,16Z)/20:4(5Z,8Z,11Z,13E)-OH(15S)); PC(22:5(4Z,7Z,10Z,13Z,16Z)/20:4(5Z,8Z,11Z,14Z)-OH(16R)); PC(22:5(4Z,7Z,10Z,13Z,16Z)/20:4(5Z,8Z,11Z,14Z)-OH(17)); PC(22:5(4Z,7Z,10Z,13Z,16Z)/20:4(5Z,8Z,11Z,14Z)-OH(18R)); PC(22:5(4Z,7Z,10Z,13Z,16Z)/20:4(5Z,8Z,11Z,14Z)-OH(19S)); PC(22:5(4Z,7Z,10Z,13Z,16Z)/20:4(5Z,8Z,11Z,14Z)-OH(20)); PC(22:5(4Z,7Z,10Z,13Z,16Z)/20:4(6E,8Z,11Z,13E)-2OH(5S,15S)); PC(22:5(4Z,7Z,10Z,13Z,16Z)/20:4(6E,8Z,11Z,14Z)+=O(5)); PC(22:5(4Z,7Z,10Z,13Z,16Z)/20:4(6E,8Z,11Z,14Z)-OH(5S)); PC(22:5(4Z,7Z,10Z,13Z,16Z)/20:4(6Z,8E,10E,14Z)-2OH(5S,12R)); PC(22:5(4Z,7Z,10Z,13Z,16Z)/20:4(7E,9E,11Z,13E)-3OH(5S,6R,15S)); PC(22:5(4Z,7Z,10Z,13Z,16Z)/20:4(8Z,11Z,14Z,17Z)-2OH(5S,6R)); PC(22:5(4Z,7Z,10Z,13Z,16Z)/20:5(5Z,8Z,10E,14Z,17Z)-OH(12)); PC(22:5(4Z,7Z,10Z,13Z,16Z)/20:5(5Z,8Z,11Z,14Z,16E)-OH(18)); PC(22:5(4Z,7Z,10Z,13Z,16Z)/20:5(5Z,8Z,11Z,14Z,16E)-OH(18R)); PC(22:5(4Z,7Z,10Z,13Z,16Z)/20:5(6E,8Z,11Z,14Z,17Z)-OH(5)); PC(22:5(4Z,7Z,10Z,13Z,16Z)/20:5(7Z,9Z,11E,13E,17Z)-3OH(5,6,15)); PC(22:5(4Z,7Z,10Z,13Z,16Z)/22:5(4Z,7Z,10Z,13Z,19Z)-O(16,17)); PC(22:5(4Z,7Z,10Z,13Z,16Z)/22:6(4Z,7Z,10Z,12E,16Z,19Z)-OH(14)); PC(22:5(4Z,7Z,10Z,13Z,16Z)/22:6(4Z,7Z,10Z,13E,15E,19Z)-OH(17)); PC(22:5(4Z,7Z,10Z,13Z,16Z)/22:6(4Z,7Z,11E,13Z,15E,19Z)-2OH(10S,17)); PC(22:5(4Z,7Z,10Z,13Z,16Z)/22:6(4Z,8Z,10Z,13Z,16Z,19Z)-OH(7)); PC(22:5(4Z,7Z,10Z,13Z,16Z)/22:6(5Z,7Z,10Z,13Z,16Z,19Z)-OH(4)); PC(22:5(4Z,7Z,10Z,13Z,16Z)/22:6(5Z,8E,10Z,13Z,15E,19Z)-2OH(7S, 17S)); PC(22:5(4Z,7Z,10Z,13Z,16Z)/5-iso PGF2VI); PC(22:5(4Z,7Z,10Z,13Z,16Z)/6 keto-PGF1alpha); PC(22:5(4Z,7Z,10Z,13Z,16Z)/LTE4); PC(22:5(4Z,7Z,10Z,13Z,16Z)/PGD1); PC(22:5(4Z,7Z,10Z,13Z,16Z)/PGD2); PC(22:5(4Z,7Z,10Z,13Z,16Z)/PGE1); PC(22:5(4Z,7Z,10Z,13Z,16Z)/PGE2); PC(22:5(4Z,7Z,10Z,13Z,16Z)/PGF1alpha); PC(22:5(4Z,7Z,10Z,13Z,16Z)/PGF2alpha); PC(22:5(4Z,7Z,10Z,13Z,16Z)/PGJ2); PC(22:5(4Z,7Z,10Z,13Z,16Z)/TXB2); PC(22:5(4Z,7Z,10Z,13Z,19Z)-O(16,17)/14:0); PC(22:5(4Z,7Z,10Z,13Z,19Z)-O(16,17)/14:1(9Z)); PC(22:5(4Z,7Z,10Z,13Z,19Z)-O(16,17)/15:0); PC(22:5(4Z,7Z,10Z,13Z,19Z)-O(16,17)/16:0); PC(22:5(4Z,7Z,10Z,13Z,19Z)-O(16,17)/16:1(9Z)); PC(22:5(4Z,7Z,10Z,13Z,19Z)-O(16,17)/17:0); PC(22:5(4Z,7Z,10Z,13Z,19Z)-O(16,17)/18:0); PC(22:5(4Z,7Z,10Z,13Z,19Z)-O(16,17)/18:1(11Z)); PC(22:5(4Z,7Z,10Z,13Z,19Z)-O(16,17)/18:1(9Z)); PC(22:5(4Z,7Z,10Z,13Z,19Z)-O(16,17)/18:2(9Z,12Z)); PC(22:5(4Z,7Z,10Z,13Z,19Z)-O(16,17)/18:3(6Z,9Z,12Z)); PC(22:5(4Z,7Z,10Z,13Z,19Z)-O(16,17)/18:3(9Z,12Z,15Z)); PC(22:5(4Z,7Z,10Z,13Z,19Z)-O(16,17)/18:4(6Z,9Z,12Z,15Z)); PC(22:5(4Z,7Z,10Z,13Z,19Z)-O(16,17)/20:0); PC(22:5(4Z,7Z,10Z,13Z,19Z)-O(16,17)/20:1(11Z)); PC(22:5(4Z,7Z,10Z,13Z,19Z)-O(16,17)/20:2(11Z,14Z)); PC(22:5(4Z,7Z,10Z,13Z,19Z)-O(16,17)/20:3(5Z,8Z,11Z)); PC(22:5(4Z,7Z,10Z,13Z,19Z)-O(16,17)/20:3(8Z,11Z,14Z)); PC(22:5(4Z,7Z,10Z,13Z,19Z)-O(16,17)/20:4(5Z,8Z,11Z,14Z)); PC(22:5(4Z,7Z,10Z,13Z,19Z)-O(16,17)/20:4(8Z,11Z,14Z,17Z)); PC(22:5(4Z,7Z,10Z,13Z,19Z)-O(16,17)/20:5(5Z,8Z,11Z,14Z,17Z)); PC(22:5(4Z,7Z,10Z,13Z,19Z)-O(16,17)/22:0); PC(22:5(4Z,7Z,10Z,13Z,19Z)-O(16,17)/22:1(13Z)); PC(22:5(4Z,7Z,10Z,13Z,19Z)-O(16,17)/22:2(13Z,16Z)); PC(22:5(4Z,7Z,10Z,13Z,19Z)-O(16,17)/22:3(10Z,13Z,16Z)); PC(22:5(4Z,7Z,10Z,13Z,19Z)-O(16,17)/22:4(7Z,10Z,13Z,16Z)); PC(22:5(4Z,7Z,10Z,13Z,19Z)-O(16,17)/22:5(4Z,7Z,10Z,13Z,16Z)); PC(22:5(4Z,7Z,10Z,13Z,19Z)-O(16,17)/22:5(7Z,10Z,13Z,16Z,19Z)); PC(22:5(4Z,7Z,10Z,13Z,19Z)-O(16,17)/22:6(4Z,7Z,10Z,13Z,16Z,19Z)); PC(22:5(4Z,7Z,10Z,13Z,19Z)-O(16,17)/24:0); PC(22:5(4Z,7Z,10Z,13Z,19Z)-O(16,17)/24:1(15Z)); PC(22:5(4Z,7Z,10Z,13Z,19Z)-O(16,17)/2:0); PC(22:5(4Z,7Z,10Z,13Z,19Z)-O(16,17)/DiMe(11,3)); PC(22:5(4Z,7Z,10Z,13Z,19Z)-O(16,17)/DiMe(11,5)); PC(22:5(4Z,7Z,10Z,13Z,19Z)-O(16,17)/DiMe(13,5)); PC(22:5(4Z,7Z,10Z,13Z,19Z)-O(16,17)/DiMe(9,3)); PC(22:5(4Z,7Z,10Z,13Z,19Z)-O(16,17)/DiMe(9,5)); PC(22:5(4Z,7Z,10Z,13Z,19Z)-O(16,17)/P-16:0); PC(22:5(4Z,7Z,10Z,13Z,19Z)-O(16,17)/P-18:0); PC(22:5(4Z,7Z,10Z,13Z,19Z)-O(16,17)/P-18:1(11Z)); PC(22:5(4Z,7Z,10Z,13Z,19Z)-O(16,17)/P-18:1(9Z)); PC(22:5(7Z,10Z,13Z,16Z,19Z)/18:1(12Z)-2OH(9,10)); PC(22:5(7Z,10Z,13Z,16Z,19Z)/18:1(12Z)-O(9S,10R)); PC(22:5(7Z,10Z,13Z,16Z,19Z)/18:1(9Z)-O(12,13)); PC(22:5(7Z,10Z,13Z,16Z,19Z)/18:2(10E,12Z)+=O(9)); PC(22:5(7Z,10Z,13Z,16Z,19Z)/18:2(9Z,11E)+=O(13)); PC(22:5(7Z,10Z,13Z,16Z,19Z)/18:3(10,12,15)-OH(9)); PC(22:5(7Z,10Z,13Z,16Z,19Z)/18:3(9,11,15)-OH(13)); PC(22:5(7Z,10Z,13Z,16Z,19Z)/20:3(5Z,11Z,14Z)-O(8,9)); PC(22:5(7Z,10Z,13Z,16Z,19Z)/20:3(5Z,8Z,11Z)-O(14R,15S)); PC(22:5(7Z,10Z,13Z,16Z,19Z)/20:3(5Z,8Z,14Z)-O(11S,12R)); PC(22:5(7Z,10Z,13Z,16Z,19Z)/20:3(6,8,11)-OH(5)); PC(22:5(7Z,10Z,13Z,16Z,19Z)/20:3(8Z,11Z,14Z)-2OH(5,6)); PC(22:5(7Z,10Z,13Z,16Z,19Z)/20:3(8Z,11Z,14Z)-O(5,6)); PC(22:5(7Z,10Z,13Z,16Z,19Z)/20:4(5E,8Z,12Z,14Z)-OH(11R)); PC(22:5(7Z,10Z,13Z,16Z,19Z)/20:4(5Z,7E,11Z,14Z)-OH(9)); PC(22:5(7Z,10Z,13Z,16Z,19Z)/20:4(5Z,8Z,10E,14Z)-OH(12S)); PC(22:5(7Z,10Z,13Z,16Z,19Z)/20:4(5Z,8Z,11Z,13E)+=O(15)); PC(22:5(7Z,10Z,13Z,16Z,19Z)/20:4(5Z,8Z,11Z,13E)-OH(15S)); PC(22:5(7Z,10Z,13Z,16Z,19Z)/20:4(5Z,8Z,11Z,14Z)-OH(16R)); PC(22:5(7Z,10Z,13Z,16Z,19Z)/20:4(5Z,8Z,11Z,14Z)-OH(17)); PC(22:5(7Z,10Z,13Z,16Z,19Z)/20:4(5Z,8Z,11Z,14Z)-OH(18R)); PC(22:5(7Z,10Z,13Z,16Z,19Z)/20:4(5Z,8Z,11Z,14Z)-OH(19S)); PC(22:5(7Z,10Z,13Z,16Z,19Z)/20:4(5Z,8Z,11Z,14Z)-OH(20)); PC(22:5(7Z,10Z,13Z,16Z,19Z)/20:4(6E,8Z,11Z,13E)-2OH(5S,15S)); PC(22:5(7Z,10Z,13Z,16Z,19Z)/20:4(6E,8Z,11Z,14Z)+=O(5)); PC(22:5(7Z,10Z,13Z,16Z,19Z)/20:4(6E,8Z,11Z,14Z)-OH(5S)); PC(22:5(7Z,10Z,13Z,16Z,19Z)/20:4(6Z,8E,10E,14Z)-2OH(5S,12R)); PC(22:5(7Z,10Z,13Z,16Z,19Z)/20:4(7E,9E,11Z,13E)-3OH(5S,6R,15S)); PC(22:5(7Z,10Z,13Z,16Z,19Z)/20:4(8Z,11Z,14Z,17Z)-2OH(5S,6R)); PC(22:5(7Z,10Z,13Z,16Z,19Z)/20:5(5Z,8Z,10E,14Z,17Z)-OH(12)); PC(22:5(7Z,10Z,13Z,16Z,19Z)/20:5(5Z,8Z,11Z,14Z,16E)-OH(18)); PC(22:5(7Z,10Z,13Z,16Z,19Z)/20:5(5Z,8Z,11Z,14Z,16E)-OH(18R)); PC(22:5(7Z,10Z,13Z,16Z,19Z)/20:5(6E,8Z,11Z,14Z,17Z)-OH(5)); PC(22:5(7Z,10Z,13Z,16Z,19Z)/20:5(7Z,9Z,11E,13E,17Z)-3OH(5,6,15)); PC(22:5(7Z,10Z,13Z,16Z,19Z)/22:5(4Z,7Z,10Z,13Z,19Z)-O(16,17)); PC(22:5(7Z,10Z,13Z,16Z,19Z)/22:6(4Z,7Z,10Z,12E,16Z,19Z)-OH(14)); PC(22:5(7Z,10Z,13Z,16Z,19Z)/22:6(4Z,7Z,10Z,13E,15E,19Z)-OH(17)); PC(22:5(7Z,10Z,13Z,16Z,19Z)/22:6(4Z,7Z,11E,13Z,15E,19Z)-2OH(10S,17)); PC(22:5(7Z,10Z,13Z,16Z,19Z)/22:6(4Z,8Z,10Z,13Z,16Z,19Z)-OH(7)); PC(22:5(7Z,10Z,13Z,16Z,19Z)/22:6(5Z,7Z,10Z,13Z,16Z,19Z)-OH(4)); PC(22:5(7Z,10Z,13Z,16Z,19Z)/22:6(5Z,8E,10Z,13Z,15E,19Z)-2OH(7S, 17S)); PC(22:5(7Z,10Z,13Z,16Z,19Z)/5-iso PGF2VI); PC(22:5(7Z,10Z,13Z,16Z,19Z)/6 keto-PGF1alpha); PC(22:5(7Z,10Z,13Z,16Z,19Z)/LTE4); PC(22:5(7Z,10Z,13Z,16Z,19Z)/PGD1); PC(22:5(7Z,10Z,13Z,16Z,19Z)/PGD2); PC(22:5(7Z,10Z,13Z,16Z,19Z)/PGE1); PC(22:5(7Z,10Z,13Z,16Z,19Z)/PGE2); PC(22:5(7Z,10Z,13Z,16Z,19Z)/PGF1alpha); PC(22:5(7Z,10Z,13Z,16Z,19Z)/PGF2alpha); PC(22:5(7Z,10Z,13Z,16Z,19Z)/PGJ2); PC(22:5(7Z,10Z,13Z,16Z,19Z)/TXB2); PC(22:6(4Z,7Z,10Z,12E,16Z,19Z)-OH(14)/14:0); PC(22:6(4Z,7Z,10Z,12E,16Z,19Z)-OH(14)/14:1(9Z)); PC(22:6(4Z,7Z,10Z,12E,16Z,19Z)-OH(14)/15:0); PC(22:6(4Z,7Z,10Z,12E,16Z,19Z)-OH(14)/16:0); PC(22:6(4Z,7Z,10Z,12E,16Z,19Z)-OH(14)/16:1(9Z)); PC(22:6(4Z,7Z,10Z,12E,16Z,19Z)-OH(14)/17:0); PC(22:6(4Z,7Z,10Z,12E,16Z,19Z)-OH(14)/18:0); PC(22:6(4Z,7Z,10Z,12E,16Z,19Z)-OH(14)/18:1(11Z)); PC(22:6(4Z,7Z,10Z,12E,16Z,19Z)-OH(14)/18:1(9Z)); PC(22:6(4Z,7Z,10Z,12E,16Z,19Z)-OH(14)/18:2(9Z,12Z)); PC(22:6(4Z,7Z,10Z,12E,16Z,19Z)-OH(14)/18:3(6Z,9Z,12Z)); PC(22:6(4Z,7Z,10Z,12E,16Z,19Z)-OH(14)/18:3(9Z,12Z,15Z)); PC(22:6(4Z,7Z,10Z,12E,16Z,19Z)-OH(14)/18:4(6Z,9Z,12Z,15Z)); PC(22:6(4Z,7Z,10Z,12E,16Z,19Z)-OH(14)/20:0); PC(22:6(4Z,7Z,10Z,12E,16Z,19Z)-OH(14)/20:1(11Z)); PC(22:6(4Z,7Z,10Z,12E,16Z,19Z)-OH(14)/20:2(11Z,14Z)); PC(22:6(4Z,7Z,10Z,12E,16Z,19Z)-OH(14)/20:3(5Z,8Z,11Z)); PC(22:6(4Z,7Z,10Z,12E,16Z,19Z)-OH(14)/20:3(8Z,11Z,14Z)); PC(22:6(4Z,7Z,10Z,12E,16Z,19Z)-OH(14)/20:4(5Z,8Z,11Z,14Z)); PC(22:6(4Z,7Z,10Z,12E,16Z,19Z)-OH(14)/20:4(8Z,11Z,14Z,17Z)); PC(22:6(4Z,7Z,10Z,12E,16Z,19Z)-OH(14)/20:5(5Z,8Z,11Z,14Z,17Z)); PC(22:6(4Z,7Z,10Z,12E,16Z,19Z)-OH(14)/22:0); PC(22:6(4Z,7Z,10Z,12E,16Z,19Z)-OH(14)/22:1(13Z)); PC(22:6(4Z,7Z,10Z,12E,16Z,19Z)-OH(14)/22:2(13Z,16Z)); PC(22:6(4Z,7Z,10Z,12E,16Z,19Z)-OH(14)/22:3(10Z,13Z,16Z)); PC(22:6(4Z,7Z,10Z,12E,16Z,19Z)-OH(14)/22:4(7Z,10Z,13Z,16Z)); PC(22:6(4Z,7Z,10Z,12E,16Z,19Z)-OH(14)/22:5(4Z,7Z,10Z,13Z,16Z))